Path2Models BMID000000141256: Lysine biosynthesis
Organism: Burkholderia sp. CCGE1001
17 reactions and 38 genes.
The model assigns no subsystems; reactions are grouped by the KEGG pathway of their KEGG reaction, so a group may be only a fragment of its pathway. Arrows are two-way because the pipeline did not curate directions.

reaction | equation | compartment | EC | gene rule | PMID
MNXR861_i: ATP:L-aspartate 4-phosphotransferase | ATP + L-aspartate(1-) <-> 4-phosphonato-L-aspartic acid(2-) + ADP | intracellular | 2.7.2.4 | BC1001_2220 or MetaCyc_GI28_4035_MONOMER or MetaCyc_GI28_2249_MONOMER | -
MNXR832_i: L-Aspartate-4-semialdehyde:NADP+ oxidoreductase (phosphorylating) | H(+) + 4-phosphonato-L-aspartic acid(2-) + NADPH <-> L-aspartate 4-semialdehyde + NADP(+) + phosphate | intracellular | 1.2.1.11 | BC1001_4900 or MetaCyc_GI28_4969_MONOMER | -
MNXR3044_i: L-Homoserine:NAD+ oxidoreductase | H(+) + NADH(2-) + L-aspartate 4-semialdehyde <-> L-homoserine zwitterion + NAD(+) | intracellular | 1.1.1.3 | BC1001_1831 | -
MNXR3045_i: L-homoserine:NADP+ oxidoreductase | H(+) + L-aspartate 4-semialdehyde + NADPH <-> L-homoserine zwitterion + NADP(+) | intracellular | 1.1.1.3 | BC1001_1831 or MetaCyc_GI28_1850_MONOMER | -
MNXR1556_i: 2,3,4,5-Tetrahydrodipicolinate:NADP+ oxidoreductase | H(+) + NADPH + (S)-2,3-dihydrodipicolinate <-> (S)-2,3,4,5-tetrahydrodipicolinate(2-) + NADP(+) | intracellular | 1.3.1.26 | BC1001_3026 | -
MNXR15595_i: 2,3,4,5-Tetrahydrodipicolinate:NAD+ oxidoreductase | H(+) + NADH(2-) + (S)-2,3-dihydrodipicolinate <-> (S)-2,3,4,5-tetrahydrodipicolinate(2-) + NAD(+) | intracellular | 1.3.1.26 | BC1001_3026 | -
MNXR5036_i: Succinyl-CoA:2,3,4,5-tetrahydropyridine-2,6-dicarboxylate N-succinyltransferase | H2O + (S)-2,3,4,5-tetrahydrodipicolinate(2-) + succinyl-CoA(5-) <-> CoA + L-2-succinylamino-6-oxoheptanedioate(3-) | intracellular | 2.3.1.117 | BC1001_2176 | -
MNXR32377_i: N-Succinyl-L-2,6-diaminoheptanedioate:2-oxoglutarate amino-transferase | L-2-succinylamino-6-oxoheptanedioate(3-) + L-glutamate <-> N-(3-carboxylatopropionyl)-LL-2,6-diaminopimelate(2-) + 2-oxoglutarate | intracellular | 2.6.1.17 | BC1001_1284 or BC1001_2175 or BC1001_2785 or MetaCyc_GI28_2198_MONOMER | -
MNXR30562_i: L-2-aminoadipate:2-oxoglutarate aminotransferase | 2-oxoglutarate + L-2-aminoadipate <-> 2-oxoadipate(2-) + L-glutamate | intracellular | 2.6.1.39 | BC1001_0924 | -
MNXR4792_i: N-Succinyl-LL-2,6-diaminoheptanedioate amidohydrolase | succinate(2-) + (2S,6S)-2,6-diaminopimelic acid dizwitterion <-> N-(3-carboxylatopropionyl)-LL-2,6-diaminopimelate(2-) + H2O | intracellular | 3.5.1.18 | BC1001_2178 or MetaCyc_GI28_2201_MONOMER | -
MNXR15641_i: R04336 | H(+) + H2O + (S)-2,3,4,5-tetrahydrodipicolinate(2-) <-> (S)-2-amino-6-oxopimelate | intracellular | 3.5.99.- | - | -
MNXR61396_i: L-aspartate-4-semialdehyde hydro-lyase [adding pyruvate and cyclizing; (2S,4S)-4-hydroxy-2,3,4,5-tetrahydrodipicolinate-forming] | pyruvate + L-aspartate 4-semialdehyde <-> H(+) + H2O + (4S)-4-hydroxy-2,3,4,5-tetrahydro-(2S)-dipicolinate | intracellular | 4.3.3.-, 4.3.3.7 | BC1001_1194 or BC1001_2261 or BC1001_4105 or BC1001_4120 or BC1001_5038 or BC1001_5287 or MetaCyc_GI28_4173_MONOMER or MetaCyc_GI28_4188_MONOMER or MetaCyc_GI28_5107_MONOMER or MetaCyc_GI28_5362_MONOMER or MetaCyc_GI28_1209_MONOMER or MetaCyc_GI28_2290_MONOMER | -
MNXR5251_i: UDP-N-acetylmuramoyl-L-alanyl-D-glutamyl-meso-2,6-diaminoheptanedioate:D-alanyl-D-alanine ligase(ADP-forming) | H(+) + UDP-N-acetylmuramoyl-L-alanyl-D-glutamyl-6-carboxy-L-lysyl-D-alanyl-D-alanine + ADP + phosphate <-> UDP-N-acetylmuramoyl-L-alanyl-D-gamma-glutamyl-meso-2,6-diaminoheptanedioate(4-) + ATP + D-alanyl-D-alanine | intracellular | 6.3.2.10, 6.3.2.15 | BC1001_3113 or MetaCyc_GI28_3165_MONOMER | -
MNXR5186_i: UDP-N-acetylmuramoyl-L-alanyl-D-glutamate:(L)-meso-2,6-diaminoheptanedioate gamma-ligase (ADP-forming) | H(+) + UDP-N-acetylmuramoyl-L-alanyl-D-gamma-glutamyl-meso-2,6-diaminoheptanedioate(4-) + ADP + phosphate <-> ATP + meso-2,6-diaminopimelic acid dizwitterion + UDP-N-acetylmuramoyl-L-alanyl-D-glutamate(4-) | intracellular | 6.3.2.13 | BC1001_3114 or MetaCyc_GI28_3166_MONOMER | -
MNXR1432_i: LL-2,6-Diaminoheptanedioate 2-epimerase | (2S,6S)-2,6-diaminopimelic acid dizwitterion <-> meso-2,6-diaminopimelic acid dizwitterion | intracellular | 5.1.1.7 | BC1001_0091 or MetaCyc_GI28_93_MONOMER | -
MNXR1430_i: meso-2,6-diaminoheptanedioate carboxy-lyase (L-lysine-forming) | H(+) + meso-2,6-diaminopimelic acid dizwitterion <-> CO(2) + L-lysinium(1+) | intracellular | 4.1.1.20 | BC1001_3244 or MetaCyc_GI28_3302_MONOMER | -
MNXR3441_i: 2-Hydroxybutane-1,2,4-tricarboxylate hydro-lyase | H2O + but-1-ene-1,2,4-tricarboxylate <-> (2R)-homocitrate | intracellular | 4.2.1.114, 4.2.1.36, 4.2.1.79 | BC1001_4880 or BC1001_5156 | -